One subsystem of SRR9206313.asm1 (Gibbons-Lab/2021_microbiome_course_data), a genome-scale metabolic model of an organism or community that the file does not name: 5 reactions and 4 genes.
The model file names no subsystems; reactions are grouped by the subsystem or pathway that their identifiers have in BiGG, VMH, KEGG or MetaCyc, so a group may be only a fragment of its pathway.

1. Dihydrodipicolinate reductase (NADH) reversible, EC 1.3.1.26
   2,3-Dihydrodipicolinate + H+ + NADH -> NAD+ + 2,3,4,5-Tetrahydrodipicolinate  (cytosol)
   Genes: k141_28_20

2. L-2,3,4,5-tetrahydrodipicolinate N2-acetyltransferase, EC 2.3.1.-, 2.3.1.89
   Acetyl-CoA + H2O + 2,3,4,5-Tetrahydrodipicolinate <-> CoA + N-Acetyl-L-2-amino-6-oxopimelate  (cytosol)
   Genes: k141_72_18

3. E N-acetyl-L,L-diaminopimelate aminotransferase, EC 2.6.1.-
   L-Glutamate + N-Acetyl-L-2-amino-6-oxopimelate <-> 2-Oxoglutarate + N6-Acetyl-LL-2,6-diaminoheptanedioate  (cytosol)
   Genes: k141_33_38

4. AACT
   Acetyl-CoA + 2-Oxoglutarate + H2O + 2 H+ <-> CoA + 2 Hydroxybutane 1 2 4 tricarboxylate C7H7O7  (cytosol)
   Genes: k141_27_2

5. HICITD
   Homoisocitrate C7H7O7 + NAD+ <-> 2 Oxoadipate + CO2 + 3 H+ + NADH  (cytosol)
   Genes: k141_27_2

Genes: k141_27_2, k141_33_38, k141_28_20, k141_72_18

Subsystem: Lysine biosynthesis